One subsystem of GFM_MEintmetabat1091_SEED_model (celawson87/reverseEcology), a genome-scale metabolic model of an organism or community that the file does not name: 6 reactions and 5 genes.
The model file names no subsystems; reactions are grouped by the subsystem or pathway that their identifiers have in BiGG, VMH, KEGG or MetaCyc, so a group may be only a fragment of its pathway.

- NAD + Glycerate <-> Tartronate semialdehyde + H+ + NADH in the cytosol_0. (R)-Glycerate:NAD+ oxidoreductase (EC 1.1.1.60), encoded by kb|g.236095.CDS.619.
- NADP + Glycerate <-> Tartronate semialdehyde + H+ + NADPH in the cytosol_0. (R)-Glycerate:NADP+ oxidoreductase (EC 1.1.1.60), encoded by kb|g.236095.CDS.619.
- Malyl-CoA <-> Glyoxalate + Acetyl-CoA in the cytosol_0. (3S)-3-Carboxy-3-hydroxypropanoyl-CoA glyoxylate-lyase (EC 4.1.3.24), encoded by kb|g.236095.CDS.88.
- 2 H2O2 -> 2 H2O + O2 in the cytosol_0. hydrogen-peroxide:hydrogen-peroxide oxidoreductase (EC 1.11.1.6), encoded by kb|g.236095.CDS.1404.
- H2O + 2-Phosphoglycolate -> H+ + Phosphate + Glycolate in the cytosol_0. 2-Phosphoglycolate phosphohydrolase (EC 3.1.3.18), encoded by kb|g.236095.CDS.999.
- 10-Formyltetrahydrofolate + H2O -> H+ + Tetrahydrofolate + Formate in the cytosol_0. 10-Formyltetrahydrofolate amidohydrolase (EC 3.5.1.10), encoded by kb|g.236095.CDS.657.

Subsystem: Glyoxylate and dicarboxylate metabolism